One subsystem of AGORA 1.03 Bacillus cereus AH187 (F4810/72), a genome-scale metabolic model of Bacillus cereus AH187 (F4810/72): 191 reactions and 36 genes (part 2 of 2).

96. anteisoheptadecanoyl-phosphatidic acid phosphatase
   Water + 1,2-dianteisoheptadecanoyl-sn-glycerol 3-phosphate (14-methyl-hexadecanoyl, anteiso-C17) => 1,2-Dianteisoheptadecanoyl-sn-glycerol + hydrogenphosphate  (cytosol)

97. anteisoheptadecanoyl-UDP-glucosyltransferase (monoglucosyl)
   1,2-Dianteisoheptadecanoyl-sn-glycerol + UDPglucose <=> proton + Monoglucosyl-1,2 dianteisoheptadecanoylglycerol + UDP  (cytosol)
   Genes: 6666666.58844.peg.811

98. anteisoheptadecanoyl-UDP-glucosyltransferase (diglucosyl)
   Monoglucosyl-1,2 dianteisoheptadecanoylglycerol + UDPglucose <=> Diglucosyl-1,2 dianteisoheptadecanoylglycerol + proton + UDP  (cytosol)
   Genes: 6666666.58844.peg.811

99. anteisoheptadecanoyl-Diacylglycerol kinase
   1,2-Dianteisoheptadecanoyl-sn-glycerol + ATP => ADP + proton + 1,2-dianteisoheptadecanoyl-sn-glycerol 3-phosphate (14-methyl-hexadecanoyl, anteiso-C17)  (cytosol)
   Genes: 6666666.58844.peg.4592

100. isotetradecanoyl-glycerol-3-phosphate O-acyltransferase
   Glycerol 3-phosphate + proton + fa1coa,Iso-C14:0 CoA Isotetradecanoyl-CoA => 1-isotetradecanoyl-sn-glycerol 3-phosphate (12-methyl-tridecanoyl, iso-C14) + Coenzyme A  (cytosol)
   Genes: 6666666.58844.peg.3800 and (6666666.58844.peg.4068 or 6666666.58844.peg.4067)

101. isotetradecanoyl-1-acylglycerol-3-phosphate O-acyltransferase
   1-isotetradecanoyl-sn-glycerol 3-phosphate (12-methyl-tridecanoyl, iso-C14) + fa1coa,Iso-C14:0 CoA Isotetradecanoyl-CoA => Coenzyme A + proton + 1,2-diisotetradecanoyl-sn-glycerol 3-phosphate (12-methyl-tridecanoyl, iso-C14)  (cytosol)
   Genes: 6666666.58844.peg.532 or 6666666.58844.peg.2533

102. isotetradecanoyl-phosphatidate cytidylyltransferase
   CTP + proton + 1,2-diisotetradecanoyl-sn-glycerol 3-phosphate (12-methyl-tridecanoyl, iso-C14) => CDP-1,2-diisotetradecanoylglycerol (12-methyl-tridecanoyl, iso-C14) + Diphosphate  (cytosol)
   Genes: 6666666.58844.peg.4036

103. isotetradecanoyl-CDPdiacylglycerolsn-glycerol-3-phosphate 3-phosphatidyltransferase
   CDP-1,2-diisotetradecanoylglycerol (12-methyl-tridecanoyl, iso-C14) + Glycerol 3-phosphate => CMP + proton + Phosphatidylglycerophosphate (12-methyltridecanoyl, iso-C14)  (cytosol)
   Genes: 6666666.58844.peg.3997

104. isotetradecanoyl-Phosphatidylglycerophosphate phosphohydrolase
   Water + Phosphatidylglycerophosphate (12-methyltridecanoyl, iso-C14) => Phosphatidylglycerol (12-methyltridecanoyl, iso-C14) + hydrogenphosphate  (cytosol)
   Genes: 6666666.58844.peg.2598 or 6666666.58844.peg.1642 or 6666666.58844.peg.5050

105. isotetradecanoyl-CDPdiacylglycerol-serine O-phosphatidyltransferase
   CDP-1,2-diisotetradecanoylglycerol (12-methyl-tridecanoyl, iso-C14) + L-serine => CMP + proton + Phosphatidylserine (12-methyl-tridecanoyl, iso-C14)  (cytosol)
   Genes: 6666666.58844.peg.1771 or 6666666.58844.peg.1324

106. isotetradecanoyl-phosphatidylserine decarboxylase
   proton + Phosphatidylserine (12-methyl-tridecanoyl, iso-C14) => carbon dioxide + Phosphatidylethanolamine (12-methyl-tridecanoyl, iso-C14)  (cytosol)
   Genes: 6666666.58844.peg.4628

107. isopentadecanoyl-glycerol-3-phosphate O-acyltransferase
   Glycerol 3-phosphate + proton + fa3coa,Iso-C15:0 CoA Isopentadecanoyl-CoA => 1-isopentadecanoyl-sn-glycerol 3-phosphate (13-methyl-tetradecanoyl, iso-C15) + Coenzyme A  (cytosol)
   Genes: 6666666.58844.peg.3800 and (6666666.58844.peg.4068 or 6666666.58844.peg.4067)

108. isopentadecanoyl-1-acylglycerol-3-phosphate O-acyltransferase
   1-isopentadecanoyl-sn-glycerol 3-phosphate (13-methyl-tetradecanoyl, iso-C15) + fa3coa,Iso-C15:0 CoA Isopentadecanoyl-CoA => Coenzyme A + proton + 1,2-diisopentadecanoyl-sn-glycerol 3-phosphate (13-methyl-tetradecanoyl, iso-C15)  (cytosol)
   Genes: 6666666.58844.peg.532 or 6666666.58844.peg.2533

109. isopentadecanoyl-phosphatidate cytidylyltransferase
   CTP + proton + 1,2-diisopentadecanoyl-sn-glycerol 3-phosphate (13-methyl-tetradecanoyl, iso-C15) => CDP-1,2-diisopentadecanoylglycerol (13-methyl-tetradecanoyl, iso-C15) + Diphosphate  (cytosol)
   Genes: 6666666.58844.peg.4036

110. isopentadecanoyl-CDPdiacylglycerolsn-glycerol-3-phosphate 3-phosphatidyltransferase
   CDP-1,2-diisopentadecanoylglycerol (13-methyl-tetradecanoyl, iso-C15) + Glycerol 3-phosphate => CMP + proton + Phosphatidylglycerophosphate (13-methyltetradecanoyl, iso-C15)  (cytosol)
   Genes: 6666666.58844.peg.3997

111. isopentadecanoyl-Phosphatidylglycerophosphate phosphohydrolase
   Water + Phosphatidylglycerophosphate (13-methyltetradecanoyl, iso-C15) => Phosphatidylglycerol (13-methyltetradecanoyl, iso-C15) + hydrogenphosphate  (cytosol)
   Genes: 6666666.58844.peg.2598 or 6666666.58844.peg.1642 or 6666666.58844.peg.5050

112. isopentadecanoyl-CDPdiacylglycerol-serine O-phosphatidyltransferase
   CDP-1,2-diisopentadecanoylglycerol (13-methyl-tetradecanoyl, iso-C15) + L-serine => CMP + proton + Phosphatidylserine (13-methyl-tetradecanoyl, iso-C15)  (cytosol)
   Genes: 6666666.58844.peg.1771 or 6666666.58844.peg.1324

113. isopentadecanoyl-phosphatidylserine decarboxylase
   proton + Phosphatidylserine (13-methyl-tetradecanoyl, iso-C15) => carbon dioxide + Phosphatidylethanolamine (13-methyl-tetradecanoyl, iso-C15)  (cytosol)
   Genes: 6666666.58844.peg.4628

114. isohexadecanoyl-glycerol-3-phosphate O-acyltransferase
   Glycerol 3-phosphate + proton + fa6coa,Iso-C16:0 CoA Isohexadecanoyl-CoA => 1-isohexadecanoyl-sn-glycerol 3-phosphate (14-methyl-pentadecanoyl, iso-C16) + Coenzyme A  (cytosol)
   Genes: 6666666.58844.peg.3800 and (6666666.58844.peg.4068 or 6666666.58844.peg.4067)

115. isohexadecanoyl-1-acylglycerol-3-phosphate O-acyltransferase
   1-isohexadecanoyl-sn-glycerol 3-phosphate (14-methyl-pentadecanoyl, iso-C16) + fa6coa,Iso-C16:0 CoA Isohexadecanoyl-CoA => Coenzyme A + proton + 1,2-diisohexadecanoyl-sn-glycerol 3-phosphate (14-methyl-pentadecanoyl, iso-C16)  (cytosol)
   Genes: 6666666.58844.peg.532 or 6666666.58844.peg.2533

116. isohexadecanoyl-phosphatidate cytidylyltransferase
   CTP + proton + 1,2-diisohexadecanoyl-sn-glycerol 3-phosphate (14-methyl-pentadecanoyl, iso-C16) => CDP-1,2-diisohexadecanoylglycerol (14-methyl-pentadecanoyl, iso-C16) + Diphosphate  (cytosol)
   Genes: 6666666.58844.peg.4036

117. isohexadecanoyl-CDPdiacylglycerolsn-glycerol-3-phosphate 3-phosphatidyltransferase
   CDP-1,2-diisohexadecanoylglycerol (14-methyl-pentadecanoyl, iso-C16) + Glycerol 3-phosphate => CMP + proton + Phosphatidylglycerophosphate (14-methylpentadecanoyl, iso-C16)  (cytosol)
   Genes: 6666666.58844.peg.3997

118. isohexadecanoyl-Phosphatidylglycerophosphate phosphohydrolase
   Water + Phosphatidylglycerophosphate (14-methylpentadecanoyl, iso-C16) => Phosphatidylglycerol (14-methylpentadecanoyl, iso-C16) + hydrogenphosphate  (cytosol)
   Genes: 6666666.58844.peg.2598 or 6666666.58844.peg.1642 or 6666666.58844.peg.5050

119. isohexadecanoyl-CDPdiacylglycerol-serine O-phosphatidyltransferase
   CDP-1,2-diisohexadecanoylglycerol (14-methyl-pentadecanoyl, iso-C16) + L-serine => CMP + proton + Phosphatidylserine (14-methyl-pentadecanoyl, iso-C16)  (cytosol)
   Genes: 6666666.58844.peg.1771 or 6666666.58844.peg.1324

120. isohexadecanoyl-phosphatidylserine decarboxylase
   proton + Phosphatidylserine (14-methyl-pentadecanoyl, iso-C16) => carbon dioxide + Phosphatidylethanolamine (14-methyl-pentadecanoyl, iso-C16)  (cytosol)
   Genes: 6666666.58844.peg.4628

121. isoheptadecanoyl-glycerol-3-phosphate O-acyltransferase
   Glycerol 3-phosphate + fa11coa, Iso-C17:0 CoA Isoheptadecanoyl-CoA => 1-isoheptadecanoyl-sn-glycerol 3-phosphate (15-methyl-hexadecanoyl, iso-C17) + Coenzyme A  (cytosol)
   Genes: 6666666.58844.peg.3800 and (6666666.58844.peg.4068 or 6666666.58844.peg.4067)

122. isoheptadecanoyl-1-acylglycerol-3-phosphate O-acyltransferase
   1-isoheptadecanoyl-sn-glycerol 3-phosphate (15-methyl-hexadecanoyl, iso-C17) + fa11coa, Iso-C17:0 CoA Isoheptadecanoyl-CoA => Coenzyme A + 1,2-diisoheptadecanoyl-sn-glycerol 3-phosphate (15-methyl-hexadecanoyl, iso-C17)  (cytosol)
   Genes: 6666666.58844.peg.532 or 6666666.58844.peg.2533

123. isoheptadecanoyl-phosphatidate cytidylyltransferase
   CTP + proton + 1,2-diisoheptadecanoyl-sn-glycerol 3-phosphate (15-methyl-hexadecanoyl, iso-C17) => CDP-1,2-diisoheptadecanoylglycerol (15-methyl-hexadecanoyl, iso-C17) + Diphosphate  (cytosol)
   Genes: 6666666.58844.peg.4036

124. isoheptadecanoyl-CDPdiacylglycerolsn-glycerol-3-phosphate 3-phosphatidyltransferase
   CDP-1,2-diisoheptadecanoylglycerol (15-methyl-hexadecanoyl, iso-C17) + Glycerol 3-phosphate => CMP + proton + Phosphatidylglycerophosphate (15-methyl-hexadecanoyl, iso-C17)  (cytosol)
   Genes: 6666666.58844.peg.3997

125. isoheptadecanoyl-Phosphatidylglycerophosphate phosphohydrolase
   Water + Phosphatidylglycerophosphate (15-methyl-hexadecanoyl, iso-C17) => Phosphatidylglycerol (15-methyl-hexadecanoyl, iso-C17) + hydrogenphosphate  (cytosol)
   Genes: 6666666.58844.peg.2598 or 6666666.58844.peg.1642 or 6666666.58844.peg.5050

126. isoheptadecanoyl-CDPdiacylglycerol-serine O-phosphatidyltransferase
   CDP-1,2-diisoheptadecanoylglycerol (15-methyl-hexadecanoyl, iso-C17) + L-serine => CMP + proton + Phosphatidylserine (15-methyl-hexadecanoyl, iso-C17)  (cytosol)
   Genes: 6666666.58844.peg.1771 or 6666666.58844.peg.1324

127. isoheptadecanoyl-phosphatidylserine decarboxylase
   proton + Phosphatidylserine (15-methyl-hexadecanoyl, iso-C17) => carbon dioxide + Phosphatidylethanolamine (15-methyl-hexadecanoyl, iso-C17)  (cytosol)
   Genes: 6666666.58844.peg.4628

128. isoheptadecanoyl-phosphatidic acid phosphatase
   Water + 1,2-diisoheptadecanoyl-sn-glycerol 3-phosphate (15-methyl-hexadecanoyl, iso-C17) => 1,2-Diisoheptadecanoyl-sn-glycerol + hydrogenphosphate  (cytosol)

129. isoheptadecanoyl-Diacylglycerol kinase
   1,2-Diisoheptadecanoyl-sn-glycerol + ATP => ADP + proton + 1,2-diisoheptadecanoyl-sn-glycerol 3-phosphate (15-methyl-hexadecanoyl, iso-C17)  (cytosol)
   Genes: 6666666.58844.peg.4592

130. glycerol-3-phosphate cytidylyltransferase, EC 2.7.7.39
   CTP + Glycerol 3-phosphate + proton => CDPglycerol + Diphosphate  (cytosol)

131. Glycerol-3-Phosphate Dehydrogenase (NAD), EC 1.1.1.8, 1.1.1.94
   Glycerol 3-phosphate + Nicotinamide adenine dinucleotide <=> Dihydroxyacetone phosphate + proton + Nicotinamide adenine dinucleotide - reduced  (cytosol)
   Genes: 6666666.58844.peg.1858

132. Alkaline Phosphatase, EC 3.1.3, 3.1.3.1, 3.1.3.2
   Dihydroxyacetone phosphate + Water => glycerone + hydrogenphosphate  (cytosol)
   Genes: 6666666.58844.peg.3216 or 6666666.58844.peg.4635

133. dihydroxyacetone kinase, EC 2.7.1.29
   ATP + glycerone => ADP + Dihydroxyacetone phosphate + proton  (cytosol)
   Genes: 6666666.58844.peg.1329

134. glycerol-3-phosphate dehydrogenase (NADP), EC 1.1.1.94
   Glycerol 3-phosphate + Nicotinamide adenine dinucleotide phosphate <=> Dihydroxyacetone phosphate + proton + Nicotinamide adenine dinucleotide phosphate - reduced  (cytosol)
   Genes: 6666666.58844.peg.1858

135. glycerol-3-phosphate dehydrogenase (ubiquinone-8)
   Glycerol 3-phosphate + Ubiquinone-8 => Dihydroxyacetone phosphate + Ubiquinol-8  (cytosol)
   Genes: 6666666.58844.peg.1392

136. glycerol-3-phosphate dehydrogenase (menaquinone-8)
   Glycerol 3-phosphate + Menaquinone 8 => Dihydroxyacetone phosphate + Menaquinol 8  (cytosol)
   Genes: 6666666.58844.peg.1392

137. glycerol-3-phosphate dehydrogenase (demethylmenaquinone-8), EC 1.1.99.5
   2-Demethylmenaquinone 8 + Glycerol 3-phosphate => 2-Demethylmenaquinol 8 + Dihydroxyacetone phosphate  (cytosol)
   Genes: 6666666.58844.peg.1392

138. glycerol 3 phosphate dehydrogenase FAD irreversible
   Flavin adenine dinucleotide oxidized + Glycerol 3-phosphate => Dihydroxyacetone phosphate + Flavin adenine dinucleotide reduced  (cytosol)
   Genes: 6666666.58844.peg.1392

139. Phosphatidylserine syntase (n-C14:0)
   CDP-1,2-ditetradecanoylglycerol + L-serine => CMP + proton + phosphatidylserine (ditetradecanoyl, n-C14:0)  (cytosol)
   Genes: 6666666.58844.peg.1771 or 6666666.58844.peg.1324

140. Phosphatidylserine decarboxylase (n-C14:0)
   proton + phosphatidylserine (ditetradecanoyl, n-C14:0) => carbon dioxide + phosphatidylethanolamine (ditetradecanoyl, n-C14:0)  (cytosol)
   Genes: 6666666.58844.peg.4628

141. anteisopentadecanoyl-UDP-glucosyltransferase (monoglucosyl)
   1,2-Dianteisopentadecanoyl-sn-glycerol + UDPglucose <=> proton + Monoglucosyl-1,2 dianteisopentadecanoylglycerol + UDP  (cytosol)
   Genes: 6666666.58844.peg.811

142. anteisopentadecanoyl-UDP-glucosyltransferase (diglucosyl)
   Monoglucosyl-1,2 dianteisopentadecanoylglycerol + UDPglucose <=> Diglucosyl-1,2 dianteisopentadecanoylglycerol + proton + UDP  (cytosol)
   Genes: 6666666.58844.peg.811

143. apolipoprotein N acyl transferase
   Acetyl-CoA + Water + 2,3,4,5-Tetrahydrodipicolinate <=> N Acetyl L 2 amino 6 oxopimelate + Coenzyme A  (cytosol)
   Genes: 6666666.58844.peg.4266

144. diacylglycerol kinase (n-C12:0)
   1,2-Diacyl-sn-glycerol (didodecanoyl, n-C12:0) + ATP => ADP + proton + 1,2-didodecanoyl-sn-glycerol 3-phosphate  (cytosol)
   Genes: 6666666.58844.peg.4592

145. diacylglycerol kinase (n-C14:0)
   1,2-Diacyl-sn-glycerol (ditetradecanoyl, n-C14:0) + ATP => ADP + proton + 1,2-ditetradecanoyl-sn-glycerol 3-phosphate  (cytosol)
   Genes: 6666666.58844.peg.4592

146. diacylglycerol kinase (n-C14:1)
   1,2-Diacyl-sn-glycerol (ditetradec-7-enoyl, n-C14:1) + ATP => ADP + proton + 1,2-ditetradec-7-enoyl-sn-glycerol 3-phosphate  (cytosol)
   Genes: 6666666.58844.peg.4592

147. diacylglycerol kinase (n-C16:0), EC 2.7.1.107
   1,2-Diacyl-sn-glycerol (dihexadecanoyl, n-C16:0) + ATP => ADP + proton + 1,2-dihexadecanoyl-sn-glycerol 3-phosphate  (cytosol)
   Genes: 6666666.58844.peg.4592

148. diacylglycerol kinase (n-C16:1)
   1,2-Diacyl-sn-glycerol (dihexadec-9-enoyl, n-C16:1) + ATP => ADP + proton + 1,2-dihexadec-9-enoyl-sn-glycerol 3-phosphate  (cytosol)
   Genes: 6666666.58844.peg.4592

149. diacylglycerol kinase (n-C18:1)
   1,2-Diacyl-sn-glycerol (dioctadec-11-enoyl, n-C18:1) + ATP => ADP + proton + 1,2-dioctadec-11-enoyl-sn-glycerol 3-phosphate  (cytosol)
   Genes: 6666666.58844.peg.4592

150. Glycerophosphodiester Phosphodiesterase (Glycerophosphocholine), EC 3.1.4.2, 3.1.4.46
   sn-Glycero-3-phosphocholine + Water => Choline + Glycerol 3-phosphate + proton  (cytosol)
   Genes: (6666666.58844.peg.3695 or 6666666.58844.peg.2913) or (6666666.58844.peg.5677 or 6666666.58844.peg.4459 or 6666666.58844.peg.945)

151. anteisopentadecanoyl-Diacylglycerol kinase
   1,2-Dianteisopentadecanoyl-sn-glycerol + ATP => ADP + proton + 1,2-dianteisopentadecanoyl-sn-glycerol 3-phosphate (12-methyl-tetradecanoyl, anteiso-C15)  (cytosol)
   Genes: 6666666.58844.peg.4592

152. isohexadecanoyl-Diacylglycerol kinase
   1,2-Diisohexadecanoyl-sn-glycerol + ATP => ADP + proton + 1,2-diisohexadecanoyl-sn-glycerol 3-phosphate (14-methyl-pentadecanoyl, iso-C16)  (cytosol)
   Genes: 6666666.58844.peg.4592

153. isopentadecanoyl-Diacylglycerol kinase
   1,2-Diisopentadecanoyl-sn-glycerol + ATP => ADP + proton + 1,2-diisopentadecanoyl-sn-glycerol 3-phosphate (13-methyl-tetradecanoyl, iso-C15)  (cytosol)
   Genes: 6666666.58844.peg.4592

154. isotetradecanoyl-Diacylglycerol kinase
   1,2-Diisotetradecanoyl-sn-glycerol + ATP => ADP + proton + 1,2-diisotetradecanoyl-sn-glycerol 3-phosphate (12-methyl-tridecanoyl, iso-C14)  (cytosol)
   Genes: 6666666.58844.peg.4592

155. Lysophospholipase L1 (2-acylglycerophosphoethanolamine, n-C12:0)
   1-Acyl-sn-glycero-3-phosphoethanolamine (n-C12:0) + Water => laurate + sn-Glycero-3-phosphoethanolamine + proton  (cytosol)
   Genes: 6666666.58844.peg.2155 or 6666666.58844.peg.5048

156. Glycerophosphodiester phosphodiesterase (Glycerophosphoethanolamine), EC 3.1.4.2, 3.1.4.46
   sn-Glycero-3-phosphoethanolamine + Water => Ethanolamine + Glycerol 3-phosphate + proton  (cytosol)
   Genes: (6666666.58844.peg.3695 or 6666666.58844.peg.2913) or (6666666.58844.peg.5677 or 6666666.58844.peg.4459 or 6666666.58844.peg.945)

157. Lysophospholipase L1 (2-acylglycerophosphoethanolamine, n-C14:0)
   1-Acyl-sn-glycero-3-phosphoethanolamine (n-C14:0) + Water => sn-Glycero-3-phosphoethanolamine + proton + tetradecanoate (n-C14:0)  (cytosol)
   Genes: 6666666.58844.peg.2155 or 6666666.58844.peg.5048

158. Lysophospholipase L1 (2-acylglycerophosphoethanolamine, n-C14:1)
   1-Acyl-sn-glycero-3-phosphoethanolamine (n-C14:1) + Water => sn-Glycero-3-phosphoethanolamine + proton + tetradecenoate (n-C14:1)  (cytosol)
   Genes: 6666666.58844.peg.2155 or 6666666.58844.peg.5048

159. Lysophospholipase L1 (2-acylglycerophosphoethanolamine, n-C16:0)
   1-Acyl-sn-glycero-3-phosphoethanolamine (n-C16:0) + Water => sn-Glycero-3-phosphoethanolamine + proton + Hexadecanoate (n-C16:0)  (cytosol)
   Genes: 6666666.58844.peg.2155 or 6666666.58844.peg.5048

160. Lysophospholipase L1 (2-acylglycerophosphoethanolamine, n-C16:1)
   1-Acyl-sn-glycero-3-phosphoethanolamine (n-C16:1) + Water => sn-Glycero-3-phosphoethanolamine + proton + Hexadecenoate (n-C16:1)  (cytosol)
   Genes: 6666666.58844.peg.2155 or 6666666.58844.peg.5048

161. Lysophospholipase L1 (2-acylglycerophosphoethanolamine, n-C18:0)
   1-Acyl-sn-glycero-3-phosphoethanolamine (n-C18:0) + Water => sn-Glycero-3-phosphoethanolamine + proton + octadecanoate (n-C18:0)  (cytosol)
   Genes: 6666666.58844.peg.2155 or 6666666.58844.peg.5048

162. Lysophospholipase L1 (2-acylglycerophosphoethanolamine, n-C18:1)
   1-Acyl-sn-glycero-3-phosphoethanolamine (n-C18:1) + Water => sn-Glycero-3-phosphoethanolamine + proton + octadecenoate (n-C18:1)  (cytosol)
   Genes: 6666666.58844.peg.2155 or 6666666.58844.peg.5048

163. Lysophospholipase L1 (2-acylglycerophosphoglycerol, n-C12:0)
   1-Acyl-sn-glycero-3-phosphoglycerol (n-C12:0) + Water => laurate + Glycerophosphoglycerol + proton  (cytosol)
   Genes: 6666666.58844.peg.2155 or 6666666.58844.peg.5048

164. Glycerophosphodiester phosphodiesterase (Glycerophosphoglycerol), EC 3.1.4.46
   Glycerophosphoglycerol + Water => Glycerol 3-phosphate + Glycerol + proton  (cytosol)
   Genes: (6666666.58844.peg.3695 or 6666666.58844.peg.2913) or (6666666.58844.peg.5677 or 6666666.58844.peg.4459 or 6666666.58844.peg.945)

165. Lysophospholipase L1 (2-acylglycerophosphoglycerol, n-C14:0)
   1-Acyl-sn-glycero-3-phosphoglycerol (n-C14:0) + Water => Glycerophosphoglycerol + proton + tetradecanoate (n-C14:0)  (cytosol)
   Genes: 6666666.58844.peg.2155 or 6666666.58844.peg.5048

166. Lysophospholipase L1 (2-acylglycerophosphoglycerol, n-C14:1)
   1-Acyl-sn-glycero-3-phosphoglycerol (n-C14:1) + Water => Glycerophosphoglycerol + proton + tetradecenoate (n-C14:1)  (cytosol)
   Genes: 6666666.58844.peg.2155 or 6666666.58844.peg.5048

167. Lysophospholipase L1 (2-acylglycerophosphoglycerol, n-C16:0)
   1-Acyl-sn-glycero-3-phosphoglycerol (n-C16:0) + Water => Glycerophosphoglycerol + proton + Hexadecanoate (n-C16:0)  (cytosol)
   Genes: 6666666.58844.peg.2155 or 6666666.58844.peg.5048

168. Lysophospholipase L1 (2-acylglycerophosphoglycerol, n-C16:1)
   1-Acyl-sn-glycero-3-phosphoglycerol (n-C16:1) + Water => Glycerophosphoglycerol + proton + Hexadecenoate (n-C16:1)  (cytosol)
   Genes: 6666666.58844.peg.2155 or 6666666.58844.peg.5048

169. Lysophospholipase L1 (2-acylglycerophosphoglycerol, n-C18:0)
   1-Acyl-sn-glycero-3-phosphoglycerol (n-C18:0) + Water => Glycerophosphoglycerol + proton + octadecanoate (n-C18:0)  (cytosol)
   Genes: 6666666.58844.peg.2155 or 6666666.58844.peg.5048

170. Lysophospholipase L1 (2-acylglycerophosphoglycerol, n-C18:1)
   1-Acyl-sn-glycero-3-phosphoglycerol (n-C18:1) + Water => Glycerophosphoglycerol + proton + octadecenoate (n-C18:1)  (cytosol)
   Genes: 6666666.58844.peg.2155 or 6666666.58844.peg.5048

171. Lysophospholipase L2 (2-acylglycerophosphotidate, n-C12:0), EC 3.1.1.5
   2-dodecanoyl-sn-glycerol 3-phosphate + Water => laurate + Glycerol 3-phosphate + 2 proton  (cytosol)
   Genes: 6666666.58844.peg.2155 or 6666666.58844.peg.5048

172. Lysophospholipase L2 (2-acylglycerophosphotidate, n-C14:0), EC 3.1.1.5
   2-tetradecanoyl-sn-glycerol 3-phosphate + Water => Glycerol 3-phosphate + 2 proton + tetradecanoate (n-C14:0)  (cytosol)
   Genes: 6666666.58844.peg.2155 or 6666666.58844.peg.5048

173. Lysophospholipase L2 (2-acylglycerophosphotidate, n-C14:1), EC 3.1.1.5
   2-tetradec-7-enoyl-sn-glycerol 3-phosphate + Water => Glycerol 3-phosphate + 2 proton + tetradecenoate (n-C14:1)  (cytosol)
   Genes: 6666666.58844.peg.2155 or 6666666.58844.peg.5048

174. Lysophospholipase L2 (2-acylglycerophosphotidate, n-C16:0), EC 3.1.1.5
   2-hexadecanoyl-sn-glycerol 3-phosphate + Water => Glycerol 3-phosphate + 2 proton + Hexadecanoate (n-C16:0)  (cytosol)
   Genes: 6666666.58844.peg.2155 or 6666666.58844.peg.5048

175. Lysophospholipase L2 (2-acylglycerophosphotidate, n-C16:1)
   2-hexadec-9-enoyl-sn-glycerol 3-phosphate + Water => Glycerol 3-phosphate + 2 proton + Hexadecenoate (n-C16:1)  (cytosol)
   Genes: 6666666.58844.peg.2155 or 6666666.58844.peg.5048

176. Lysophospholipase L2 (2-acylglycerophosphotidate, n-C18:0), EC 3.1.1.5
   2-octadecanoyl-sn-glycerol 3-phosphate + Water => Glycerol 3-phosphate + 2 proton + octadecanoate (n-C18:0)  (cytosol)
   Genes: 6666666.58844.peg.2155 or 6666666.58844.peg.5048

177. Lysophospholipase L2 (2-acylglycerophosphotidate, n-C18:1)
   2-octadec-11-enoyl-sn-glycerol 3-phosphate + Water => Glycerol 3-phosphate + 2 proton + octadecenoate (n-C18:1)  (cytosol)
   Genes: 6666666.58844.peg.2155 or 6666666.58844.peg.5048

178. Lysophospholipase L2 (2-acylglycerophosphoethanolamine, n-C12:0)
   2-Acyl-sn-glycero-3-phosphoethanolamine (n-C12:0) + Water => laurate + sn-Glycero-3-phosphoethanolamine + proton  (cytosol)
   Genes: 6666666.58844.peg.2155 or 6666666.58844.peg.5048

179. Lysophospholipase L2 (2-acylglycerophosphoethanolamine, n-C14:0)
   2-Acyl-sn-glycero-3-phosphoethanolamine (n-C14:0) + Water => sn-Glycero-3-phosphoethanolamine + proton + tetradecanoate (n-C14:0)  (cytosol)
   Genes: 6666666.58844.peg.2155 or 6666666.58844.peg.5048

180. Lysophospholipase L2 (2-acylglycerophosphoethanolamine, n-C14:1)
   2-Acyl-sn-glycero-3-phosphoethanolamine (n-C14:1) + Water => sn-Glycero-3-phosphoethanolamine + proton + tetradecenoate (n-C14:1)  (cytosol)
   Genes: 6666666.58844.peg.2155 or 6666666.58844.peg.5048

181. Lysophospholipase L2 (2-acylglycerophosphoethanolamine, n-C16:0), EC 3.1.1.5
   2-Acyl-sn-glycero-3-phosphoethanolamine (n-C16:0) + Water => sn-Glycero-3-phosphoethanolamine + proton + Hexadecanoate (n-C16:0)  (cytosol)
   Genes: 6666666.58844.peg.2155 or 6666666.58844.peg.5048

182. Lysophospholipase L2 (2-acylglycerophosphoethanolamine, n-C16:1)
   2-Acyl-sn-glycero-3-phosphoethanolamine (n-C16:1) + Water => sn-Glycero-3-phosphoethanolamine + proton + Hexadecenoate (n-C16:1)  (cytosol)
   Genes: 6666666.58844.peg.2155 or 6666666.58844.peg.5048

183. Lysophospholipase L2 (2-acylglycerophosphoethanolamine, n-C18:0), EC 3.1.1.5
   2-Acyl-sn-glycero-3-phosphoethanolamine (n-C18:0) + Water => sn-Glycero-3-phosphoethanolamine + proton + octadecanoate (n-C18:0)  (cytosol)
   Genes: 6666666.58844.peg.2155 or 6666666.58844.peg.5048

184. Lysophospholipase L2 (2-acylglycerophosphoethanolamine, n-C18:1)
   2-Acyl-sn-glycero-3-phosphoethanolamine (n-C18:1) + Water => sn-Glycero-3-phosphoethanolamine + proton + octadecenoate (n-C18:1)  (cytosol)
   Genes: 6666666.58844.peg.2155 or 6666666.58844.peg.5048

185. Lysophospholipase L2 (2-acylglycerophosphoglycerol, n-C12:0)
   2-Acyl-sn-glycero-3-phosphoglycerol (n-C12:0) + Water => laurate + Glycerophosphoglycerol + proton  (cytosol)
   Genes: 6666666.58844.peg.2155 or 6666666.58844.peg.5048

186. Lysophospholipase L2 (2-acylglycerophosphoglycerol, n-C14:0)
   2-Acyl-sn-glycero-3-phosphoglycerol (n-C14:0) + Water => Glycerophosphoglycerol + proton + tetradecanoate (n-C14:0)  (cytosol)
   Genes: 6666666.58844.peg.2155 or 6666666.58844.peg.5048

187. Lysophospholipase L2 (2-acylglycerophosphoglycerol, n-C14:1)
   2-Acyl-sn-glycero-3-phosphoglycerol (n-C14:1) + Water => Glycerophosphoglycerol + proton + tetradecenoate (n-C14:1)  (cytosol)
   Genes: 6666666.58844.peg.2155 or 6666666.58844.peg.5048

188. Lysophospholipase L2 (2-acylglycerophosphoglycerol, n-C16:0)
   2-Acyl-sn-glycero-3-phosphoglycerol (n-C16:0) + Water => Glycerophosphoglycerol + proton + Hexadecanoate (n-C16:0)  (cytosol)
   Genes: 6666666.58844.peg.2155 or 6666666.58844.peg.5048

189. Lysophospholipase L2 (2-acylglycerophosphoglycerol, n-C16:1)
   2-Acyl-sn-glycero-3-phosphoglycerol (n-C16:1) + Water => Glycerophosphoglycerol + proton + Hexadecenoate (n-C16:1)  (cytosol)
   Genes: 6666666.58844.peg.2155 or 6666666.58844.peg.5048

190. Lysophospholipase L2 (2-acylglycerophosphoglycerol, n-C18:0)
   2-Acyl-sn-glycero-3-phosphoglycerol (n-C18:0) + Water => Glycerophosphoglycerol + proton + octadecanoate (n-C18:0)  (cytosol)
   Genes: 6666666.58844.peg.2155 or 6666666.58844.peg.5048

191. Lysophospholipase L2 (2-acylglycerophosphoglycerol, n-C18:1)
   2-Acyl-sn-glycero-3-phosphoglycerol (n-C18:1) + Water => Glycerophosphoglycerol + proton + octadecenoate (n-C18:1)  (cytosol)
   Genes: 6666666.58844.peg.2155 or 6666666.58844.peg.5048

Subsystem: Glycerophospholipid metabolism